Pathway: Microbial metabolism in diverse environments - Borreliella carolinensis
KEGG pathway bcaz01120
Organism: Borreliella carolinensis (Prokaryotes > Bacteria > Spirochaetota > Borreliella)
Derived from the reference map by orthology, which does not show that the pathway is active here.
Class: Pathway map

Pentose phosphate pathway, oxidative phase, glucose-6P => ribulose-5P (module M00006, complete in this genome):
Step 1: beta-D-Glucose 6-phosphate <=> D-Glucono-1,5-lactone 6-phosphate. beta-D-Glucose 6-phosphate + NADP+ <=> D-Glucono-1,5-lactone 6-phosphate + NADPH + H+ (R02736, EC 1.1.1.363, 1.1.1.49). Catalysed by glucose-6-phosphate 1-dehydrogenase: zwf (QIA18_03505). Alternatively: beta-D-Glucose 6-phosphate + NAD+ <=> D-Glucono-1,5-lactone 6-phosphate + NADH + H+ (R10907, EC 1.1.1.363). Catalysed by glucose-6-phosphate 1-dehydrogenase: zwf.
Step 2: D-Glucono-1,5-lactone 6-phosphate <=> 6-Phospho-D-gluconate. D-Glucono-1,5-lactone 6-phosphate + H2O <=> 6-Phospho-D-gluconate (R02035, EC 3.1.1.31). Catalysed by 6-phosphogluconolactonase: pgl (QIA18_01415).
Step 3: 6-Phospho-D-gluconate <=> D-Ribulose 5-phosphate. 6-Phospho-D-gluconate + NADP+ <=> D-Ribulose 5-phosphate + CO2 + NADPH + H+ (R01528, EC 1.1.1.44). Catalysed by 6-phosphogluconate dehydrogenase: gnd (QIA18_03090). Alternatively: 6-Phospho-D-gluconate + NAD+ <=> D-Ribulose 5-phosphate + CO2 + NADH + H+ (R10221, EC 1.1.1.343). Catalysed by 6-phosphogluconate dehydrogenase: gnd.

Phosphate acetyltransferase-acetate kinase pathway, acetyl-CoA => acetate (module M00579, complete in this genome):
Step 1: Acetyl-CoA <=> Acetyl phosphate. Acetyl-CoA + Orthophosphate <=> CoA + Acetyl phosphate (R00230, EC 2.3.1.8). Catalysed by phosphate acetyltransferase: pta (QIA18_03235).
Step 2: Acetyl phosphate <=> Acetate. ATP + Acetate <=> ADP + Acetyl phosphate (R00315, EC 2.7.2.1). Catalysed by acetate kinase: QIA18_03425.

Pentose phosphate pathway (Pentose phosphate cycle) (module M00004, partly present):
Step 1: beta-D-Glucose 6-phosphate <=> D-Glucono-1,5-lactone 6-phosphate. Reaction R02736 (zwf), as in step 1 of module M00006. Alternatively: Reaction R10907 (zwf), as in step 1 of module M00006.
Step 2: D-Glucono-1,5-lactone 6-phosphate <=> 6-Phospho-D-gluconate. Reaction R02035 (pgl), as in step 2 of module M00006.
Step 3: 6-Phospho-D-gluconate <=> D-Ribulose 5-phosphate. Reaction R01528 (gnd), as in step 3 of module M00006. Alternatively: Reaction R10221 (gnd), as in step 3 of module M00006.
Step 4: D-Ribulose 5-phosphate <=> D-Xylulose 5-phosphate. Reaction R01529. No gene is listed for this step.
Step 5: From the product of step 3: D-Ribulose 5-phosphate <=> D-Ribose 5-phosphate. D-Ribose 5-phosphate <=> D-Ribulose 5-phosphate (R01056, EC 5.3.1.6). Catalysed by ribose 5-phosphate isomerase A: rpiA (QIA18_03610).
Step 6: D-Ribose 5-phosphate + D-Xylulose 5-phosphate <=> Sedoheptulose 7-phosphate + D-Glyceraldehyde 3-phosphate. Reaction R01641. No gene is listed for this step.
Step 7: Sedoheptulose 7-phosphate + D-Glyceraldehyde 3-phosphate <=> D-Erythrose 4-phosphate + D-Fructose 6-phosphate. Reaction R08575. No gene is listed for this step.
Step 8: D-Erythrose 4-phosphate + D-Xylulose 5-phosphate <=> D-Fructose 6-phosphate + D-Glyceraldehyde 3-phosphate. Reaction R01067. No gene is listed for this step.
Step 9: D-Fructose 6-phosphate <=> alpha-D-Glucose 6-phosphate. alpha-D-Glucose 6-phosphate <=> D-Fructose 6-phosphate (R13199, EC 5.3.1.9). Catalysed by glucose-6-phosphate isomerase: QIA18_03980.
Step 10: alpha-D-Glucose 6-phosphate <=> beta-D-Glucose 6-phosphate (R02739, EC 5.3.1.9). Catalysed by glucose-6-phosphate isomerase: QIA18_03980.

Formaldehyde assimilation, ribulose monophosphate pathway (module M00345, partly present):
Step 1: D-Ribulose 5-phosphate + Formaldehyde <=> D-arabino-Hex-3-ulose 6-phosphate. Reaction R05338. No gene is listed for this step.
Step 2: D-arabino-Hex-3-ulose 6-phosphate <=> D-Fructose 6-phosphate. Reaction R05339. No gene is listed for this step.
Step 3: D-Fructose 6-phosphate <=> D-Fructose 1,6-bisphosphate. ATP + D-Fructose 6-phosphate <=> ADP + D-Fructose 1,6-bisphosphate (R00756, EC 2.7.1.11). Catalysed by 6-phosphofructokinase 1: QIA18_03965.
Step 4: D-Fructose 1,6-bisphosphate <=> D-Glyceraldehyde 3-phosphate. D-Fructose 1,6-bisphosphate <=> Glycerone phosphate + D-Glyceraldehyde 3-phosphate (R01068, EC 4.1.2.13). Catalysed by fructose-bisphosphate aldolase, class II: fbaA (QIA18_02515).

Further reactions:
- Acetoacetyl-CoA <=> Acetyl-CoA. 2 Acetyl-CoA <=> CoA + Acetoacetyl-CoA (R00238, EC 2.3.1.9). Catalysed by acetyl-CoA C-acetyltransferase: QIA18_00850.
- 3-Phospho-D-glycerate <=> 3-Phospho-D-glyceroyl phosphate. ATP + 3-Phospho-D-glycerate <=> ADP + 3-Phospho-D-glyceroyl phosphate (R01512, EC 2.7.2.3). Catalysed by phosphoglycerate kinase: QIA18_00590.
- 3-Phospho-D-glyceroyl phosphate <=> D-Glyceraldehyde 3-phosphate. D-Glyceraldehyde 3-phosphate + Orthophosphate + NAD+ <=> 3-Phospho-D-glyceroyl phosphate + NADH + H+ (R01061, EC 1.2.1.12). Catalysed by glyceraldehyde 3-phosphate dehydrogenase (phosphorylating): gap (QIA18_00595).
- D-Glyceraldehyde 3-phosphate <=> Glycerone phosphate (R01015, EC 5.3.1.1). Catalysed by triosephosphate isomerase (TIM): tpiA (QIA18_00585).
- D-Erythrose 4-phosphate + Glycerone phosphate <=> Sedoheptulose 1,7-bisphosphate. Sedoheptulose 1,7-bisphosphate <=> Glycerone phosphate + D-Erythrose 4-phosphate (R01829, EC 4.1.2.13). Catalysed by fructose-bisphosphate aldolase, class II: fbaA.
- Glycine <=> L-Serine. 5,10-Methylenetetrahydrofolate + Glycine + H2O <=> Tetrahydrofolate + L-Serine (R00945, EC 2.1.2.1). Catalysed by glycine hydroxymethyltransferase: glyA (QIA18_03295).
- 2-Phospho-D-glycerate <=> Phosphoenolpyruvate. 2-Phospho-D-glycerate <=> Phosphoenolpyruvate + H2O (R00658, EC 4.2.1.11). Catalysed by enolase 1/2/3: eno (QIA18_01965).
- 10-Formyltetrahydrofolate <=> 5,10-Methenyltetrahydrofolate. 5,10-Methenyltetrahydrofolate + H2O <=> 10-Formyltetrahydrofolate + H+ (R01655, EC 3.5.4.9). Catalysed by methylenetetrahydrofolate dehydrogenase (NADP+) / methenyltetrahydrofolate cyclohydrolase: QIA18_00445.
- 5,10-Methenyltetrahydrofolate <=> 5,10-Methylenetetrahydrofolate. 5,10-Methylenetetrahydrofolate + NADP+ <=> 5,10-Methenyltetrahydrofolate + NADPH (R01220, EC 1.5.1.5). Catalysed by methylenetetrahydrofolate dehydrogenase (NADP+) / methenyltetrahydrofolate cyclohydrolase: QIA18_00445.
- Pyruvate <=> Phosphoenolpyruvate. ATP + Pyruvate <=> ADP + Phosphoenolpyruvate (R00200, EC 2.7.1.40). Catalysed by pyruvate kinase: pyk (QIA18_02020).
- L-Glutamate <=> L-Glutamyl-tRNA(Glu). tRNA(Glu) + L-Glutamate + ATP <=> L-Glutamyl-tRNA(Glu) + Diphosphate + AMP (R05578, EC 6.1.1.17). Catalysed by glutamyl-tRNA synthetase: gltX (QIA18_02130).
- Glycerone phosphate <=> Methylglyoxal. Glycerone phosphate <=> Methylglyoxal + Orthophosphate (R01016, EC 4.2.3.3). Catalysed by methylglyoxal synthase: mgsA (QIA18_02090).
- D-Fructose 6-phosphate <=> D-Fructose 1,6-bisphosphate. Diphosphate + D-Fructose 6-phosphate <=> Orthophosphate + D-Fructose 1,6-bisphosphate (R00764, EC 2.7.1.90). Catalysed by diphosphate-dependent phosphofructokinase: QIA18_00415.
- D-Ribose 5-phosphate <=> 5-Phospho-alpha-D-ribose 1-diphosphate. ATP + D-Ribose 5-phosphate <=> AMP + 5-Phospho-alpha-D-ribose 1-diphosphate (R01049, EC 2.7.6.1). Catalysed by ribose-phosphate pyrophosphokinase: QIA18_03005.
- L-Serine <=> 5,10-Methylenetetrahydromethanopterin. L-Serine + 5,6,7,8-Tetrahydromethanopterin <=> 5,10-Methylenetetrahydromethanopterin + Glycine + H2O (R09099, EC 2.1.2.1). Catalysed by glycine hydroxymethyltransferase: glyA.
- 2-Phospho-D-glycerate <=> 3-Phospho-D-glycerate (R01518, EC 5.4.2.11). Catalysed by 2,3-bisphosphoglycerate-dependent phosphoglycerate mutase: gpmA (QIA18_03615).
- alpha-D-Glucose 6-phosphate <=> beta-D-Fructose 6-phosphate (R02740, EC 5.3.1.9). Catalysed by glucose-6-phosphate isomerase: QIA18_03980.
- 3'-Phosphoadenylyl sulfate <=> Adenylyl sulfate. 3'-Phosphoadenylyl sulfate + H2O <=> Adenylyl sulfate + Orthophosphate (R00508, EC 3.1.3.7). Catalysed by bifunctional oligoribonuclease and PAP phosphatase NrnA: QIA18_03405.
- Hydrogen sulfide <=> Sulfur. Hydrogen sulfide + NAD+ <=> Sulfur + NADH + H+ (R10419, EC 1.8.1.18). Catalysed by CoA-dependent NAD(P)H sulfur oxidoreductase: QIA18_03970.
- Hydrogen sulfide <=> Sulfur. Hydrogen sulfide + NADP+ <=> Sulfur + NADPH + H+ (R10438, EC 1.8.1.18). Catalysed by CoA-dependent NAD(P)H sulfur oxidoreductase: QIA18_03970.
- D-Glucose 1-phosphate <=> UDP-glucose. UTP + D-Glucose 1-phosphate <=> Diphosphate + UDP-glucose (R00289, EC 2.7.7.9). Catalysed by UTP--glucose-1-phosphate uridylyltransferase: QIA18_00330, QIA18_01335.
- D-Fructose 1-phosphate <=> Glycerone phosphate. D-Fructose 1-phosphate <=> Glycerone phosphate + D-Glyceraldehyde (R02568, EC 4.1.2.13). Catalysed by fructose-bisphosphate aldolase, class II: fbaA.
- Benzoyl phosphate <=> Benzoate. Benzoyl phosphate + H2O <=> Benzoate + Orthophosphate (R01421, EC 3.6.1.7). Catalysed by acylphosphatase: QIA18_04645.
- (S)-Lactate <=> Pyruvate. (S)-Lactate + NAD+ <=> Pyruvate + NADH + H+ (R00703, EC 1.1.1.27). Catalysed by L-lactate dehydrogenase: QIA18_00740.
- D-Fructose <=> D-Fructose 1-phosphate. Protein N(pi)-phospho-L-histidine + D-Fructose <=> Protein histidine + D-Fructose 1-phosphate (R03232, EC 2.7.1.202). Catalysed by fructose PTS system EIIBC or EIIC component: QIA18_02320, QIA18_03465.

Modules complete in this genome:
- Pentose phosphate pathway, oxidative phase, glucose-6P => ribulose-5P (M00006)
- Phosphate acetyltransferase-acetate kinase pathway, acetyl-CoA => acetate (M00579)
- Sulfur reduction, sulfur => sulfide (M00986)
